Riboflavin metabolism in Burkholderia cepacia ATCC 25416
Subsystem of KBase model GCF_001411495.1, a genome-scale metabolic model of Burkholderia cepacia ATCC 25416. It holds 9 reactions and 9 genes.
The model file names no subsystems; reactions are grouped by the subsystem or pathway that their identifiers have in BiGG, VMH, KEGG or MetaCyc, so a group may be only a fragment of its pathway.

1. D-ribulose 5-phosphate formate-lyase (L-3,4-dihydroxybutan-2-one 4-phosphate-forming), EC 4.1.99.12
   D-Ribulose5-phosphate → Formate + H+ + 3-4-dihydroxy-2-butanone4-phosphate  (cytosol)
   Genes: APZ15_RS29360 and APZ15_RS31795 and APZ15_RS01310 and APZ15_RS08455 and APZ15_RS37915

2. 5-amino-6-(D-ribitylamino)uracil butanedionetransferase, EC 2.5.1.78
   4--1-D-Ribitylamino-5-aminouracil + 3-4-dihydroxy-2-butanone4-phosphate ⇌ 2 H2O + Phosphate + H+ + 6-7-Dimethyl-8--1-D-ribityllumazine  (cytosol)
   Genes: APZ15_RS08450

3. 6,7-Dimethyl-8-(1-D-ribityl)lumazine:6,7-dimethyl-8-(1-D-ribityl)lumazine 2,3-butanediyltransferase, EC 2.5.1.9
   H+ + 2 6-7-Dimethyl-8--1-D-ribityllumazine → Riboflavin + 4--1-D-Ribitylamino-5-aminouracil  (cytosol)
   Genes: APZ15_RS20280

4. ATP:riboflavin 5'-phosphotransferase, EC 2.7.1.26
   ATP + Riboflavin ⇌ ADP + FMN + H+  (cytosol)
   Genes: APZ15_RS00470

5. ATP:FMN adenylyltransferase, EC 2.7.7.2
   ATP + FMN → PPi + FAD  (cytosol)
   Genes: APZ15_RS00470

6. GTP 7,8-8,9-dihydrolase (diphosphate-forming), EC 3.5.4.25
   3 H2O + GTP → PPi + Formate + 3 H+ + 2,5-Diamino-6-(5'-phosphoribosylamino)-4-pyrimidineone  (cytosol)
   Genes: APZ15_RS37915 and APZ15_RS29360 and APZ15_RS31795 and APZ15_RS08455

7. 2,5-Diamino-6-hydroxy-4-(5-phosphoribosylamino)-pyrimidine 2-aminohydrolase, EC 3.5.4.26
   H2O + H+ + 2,5-Diamino-6-(5'-phosphoribosylamino)-4-pyrimidineone → NH3 + 5-Amino-6--5-phosphoribosylaminouracil  (cytosol)
   Genes: APZ15_RS08470

8. 5-amino-6-(5-phosphoribitylamino)uracil:NADP+ 1'-oxidoreductase, EC 1.1.1.193
   NADP + 5-Amino-6--5-phosphoribitylaminouracil ⇌ NADPH + H+ + 5-Amino-6--5-phosphoribosylaminouracil  (cytosol)
   Genes: APZ15_RS08470

9. pyrimidine phosphatase, EC 3.1.3.-, 3.1.3.104
   H2O + 5-Amino-6--5-phosphoribitylaminouracil → Phosphate + 4--1-D-Ribitylamino-5-aminouracil  (cytosol)

Genes: APZ15_RS29360, APZ15_RS31795, APZ15_RS01310, APZ15_RS08455, APZ15_RS37915, APZ15_RS00470, APZ15_RS08450, APZ15_RS20280, APZ15_RS08470